De Novo Triacylglycerol Biosynthesis TG(20:3(5Z,8Z,11Z)/14:0/18:3(9Z,12Z,15Z)) (SMP0023003, PW023878)

Organism: Homo sapiens
Category: Metabolite Pathway / Metabolic

Description
A triglyceride (TG, triacylglycerol, TAG, or triacylglyceride) is an ester derived from glycerol and three fatty acids. Triglycerides are the main constituents of body fat in humans and other animals, as well as vegetable fat. They are also present in the blood to enable the bidirectional transference of adipose fat and blood glucose from the liver, and are a major component of human skin oils. (Wikipedia) De novo biosynthesis of triglycerides is also known as the phosphatidic acid pathway, and it is mainly associated with the liver and adipose tissue. All membrane-localized enzymes are coloured dark green in the image. First, dihydroxyacetone phosphate (or glycerone phosphate) from glycolysis is used by the cytosolic enzyme glycerol-3-phosphate dehydrogenase [NAD(+)] to synthesize sn-glycerol 3-phosphate. Second, the mitochondrial outer membrane enzyme glycerol-3-phosphate acyltransferase esterifies an acyl-group to the sn-1 position of sn-glycerol 3-phosphate to form 1-acyl-sn-glycerol 3-phosphate (lysophosphatidic acid or LPA). The next three steps are localized to the endoplasmic reticulum membrane. The enzyme 1-acyl-sn-glycerol-3-phosphate acyltransferase converts LPA into phosphatidic acid (1,2-diacyl-sn-glycerol 3-phosphate) by esterifying an acyl-group to the sn-2 position of the glycerol backbone. Next, magnesium-dependent phosphatidate phosphatase catalyzes the conversion of phosphatidic acid into diacylglycerol. Last, the enzyme diacylglycerol O-acyltransferase synthesizes triacylglycerol from diacylglycerol and a fatty acyl-CoA.

Reactions
1. NADH + Dihydroxyacetone phosphate + Hydrogen Ion => NAD + Glycerol 3-phosphate; enzyme: Glycerol-3-phosphate dehydrogenase [NAD(+)], cytoplasmic (GPD1)
2. Meadoyl-CoA + Glycerol 3-phosphate => Coenzyme A + LPA(20:3(5Z,8Z,11Z)/0:0); enzyme: Glycerol-3-phosphate acyltransferase 1, mitochondrial (GPAM)
3. Tetradecanoyl-CoA + LPA(20:3(5Z,8Z,11Z)/0:0) => Coenzyme A + PA(20:3(5Z,8Z,11Z)/14:0); enzyme: 1-acyl-sn-glycerol-3-phosphate acyltransferase alpha (AGPAT1)
4. Water + PA(20:3(5Z,8Z,11Z)/14:0) => DG(20:3(5Z,8Z,11Z)/14:0/0:0) + Phosphate; enzyme: Phosphatidate phosphatase LPIN1 (LPIN1)
5. DG(20:3(5Z,8Z,11Z)/14:0/0:0) + alpha-Linolenoyl-CoA => Coenzyme A + TG(20:3(5Z,8Z,11Z)/14:0/18:3(9Z,12Z,15Z)); enzyme: Diacylglycerol O-acyltransferase 1 (DGAT1)

Linked pathways
Glycolysis via Dihydroxyacetone phosphate

Proteins
Glycerol-3-phosphate acyltransferase 1, mitochondrial (GPAM, Q9HCL2); Glycerol-3-phosphate dehydrogenase [NAD(+)], cytoplasmic (GPD1, P21695); 1-acyl-sn-glycerol-3-phosphate acyltransferase alpha (AGPAT1, Q99943); Diacylglycerol O-acyltransferase 1 (DGAT1, O75907); Phosphatidate phosphatase LPIN1 (LPIN1, Q14693)

Metabolites
Coenzyme A; DG(20:3(5Z,8Z,11Z)/14:0/0:0); Dihydroxyacetone phosphate; Glycerol 3-phosphate; Hydrogen Ion; LPA(20:3(5Z,8Z,11Z)/0:0); Meadoyl-CoA; NAD; NADH; PA(20:3(5Z,8Z,11Z)/14:0); Phosphate; TG(20:3(5Z,8Z,11Z)/14:0/18:3(9Z,12Z,15Z)); Tetradecanoyl-CoA; Water; alpha-Linolenoyl-CoA

References
PMID 18238778, PMID 21873652, PMID 16214399, PMID 8944226, PMID 24549054, PMID 7772607, PMID 14702039, PMID 17974005